AGORA2 Escherichia coli KTE17: Nucleotide salvage pathway
Organism: Escherichia coli KTE17
4 reactions and 6 genes.

1. Adenine Phosphoribosyltransferase, EC 2.4.2.7, 2.4.2.8
   Adenine + 5-Phospho-alpha-D-ribose 1-diphosphate => AMP + Diphosphate  (cytosol)
   Genes: WP_000127356.1 or WE1_RS17525

2. Guanine Phosphoribosyltransferase, EC 2.4.2.22, 2.4.2.7, 2.4.2.8
   Guanine + 5-Phospho-alpha-D-ribose 1-diphosphate => GMP + Diphosphate  (cytosol)
   Genes: WE1_RS19065 or WE1_RS18370

3. Hypoxanthine Phosphoribosyltransferase (Hypoxanthine), EC 2.4.2.8
   Hypoxanthine + 5-Phospho-alpha-D-ribose 1-diphosphate => IMP + Diphosphate  (cytosol)
   Genes: WE1_RS19065

4. uracil phosphoribosyltransferase, EC 2.4.2.9
   5-Phospho-alpha-D-ribose 1-diphosphate + uracil => Diphosphate + UMP  (cytosol)
   Genes: (WP_001295473.1 or WE1_RS07970) and unknown gene

Genes: WP_000127356.1, WE1_RS17525, WE1_RS19065, WE1_RS18370, WP_001295473.1, WE1_RS07970